Phospholipid Biosynthesis CL(14:1(11Z)/16:0/18:1(9Z)/20:0) (PW759290)

Organism: Escherichia coli
Category: Metabolic

Summary
Phospholipids are membrane components in E. coli. The major phospholipids of E. coli are phosphatidylethanolamine, phosphatidylglycerol and cardiolipin. All phospholipids contain sn-glycerol-3-phosphate esterified with fatty acids at the sn-1 and sn-2 positions. The reaction starts from a glycerone phosphate (dihydroxyacetone phosphate) produced in glycolysis. The glycerone phosphate is transformed to a sn-glycerol 3-phosphate (glycerol 3 phosphate) by NADPH driven glycerol-3-phosphate dehydrogenase. Sn-glycerol 3-phosphate is transformed to a 1-acyl-sn-glycerol 3-phosphate(1-oleyl-2-lyso-phosphatidate , 1-palmitoylglycerol 3-phosphate , 1-stearoyl-sn-glycerol 3-phosphate). This can be achieve by a sn-glycerol-3-phosphate 1-0-acyltransferase that interacts either with a long-chain acyl-CoA or with an acyl-[acp]. The 1-acyl-sn-glycerol 3-phosphate is transformed into a 1,2-diacyl-sn-glycerol 3-phosphate through a 1-acylglycerol-3-phosphate O-acyltransferase. This compound is then converted into a CPD-diacylglycerol through a CTP (phosphatidate cytididyltransferase. CPD-diacylglycerol can be transformed either to a L-1-phosphatidylserine or a L-1-phosphatidylglycerol-phosphate through a phosphatidylserine synthase or a phosphatidylglycerophosphate synthase respectively. The L-1-phosphatidylserine transforms into L-1-phosphatidylethanolamine through a phosphatidylserine decarboxylase, o the other hand L-1-phosphatidylglycerol-phosphate gets transformed into a L-1-phosphatidyl-glycerol through a phosphatidylglycerophosphatase. These 2 products combines produce a cardiolipin and a ethanolamine. The L-1 phosphatidyl-glycerol can also interact with cardiolipin synthase resulting in a glycerol and a cardiolipin.

References
PMID 26443744